AGORA2 Escherichia coli MP020940 1: Transport, periplasmatic (part 3 of 6)
Organism: Escherichia coli MP020940 1
1161 reactions.

reaction | equation | compartment | EC | gene rule | PMID
Cu2+ diffusion extracellular to periplasm | Cu2+ [extracellular space] <=> Cu2+ [periplasm] | several | - | - | -
Copper transport via ABC system, periplasmatic | ATP [cytosol] + Cu2+ [periplasm] + H2O [cytosol] => ADP [cytosol] + Cu2+ [cytosol] + H+ [cytosol] + phosphate [cytosol] | several | - | - | -
Copper export via ATPase, periplasmatic | ATP [cytosol] + Cu2+ [cytosol] + H2O [cytosol] => ADP [cytosol] + Cu2+ [periplasm] + H+ [cytosol] + phosphate [cytosol] | several | - | - | -
cerivastatin-M1-glucuronide diffusion extracellular to periplasm | cerivastatin-M1-glucuronide [extracellular space] <=> cerivastatin-M1-glucuronide [periplasm] | several | - | - | -
Glucuronate transport in via proton symport cerivastatin-M1-glucuronide, periplasmatic | cerivastatin-M1-glucuronide [periplasm] + H+ [periplasm] => cerivastatin-M1-glucuronide [cytosol] + H+ [cytosol] | several | - | - | -
cerivastatin-M23-glucuronide diffusion extracellular to periplasm | cerivastatin-M23-glucuronide [extracellular space] <=> cerivastatin-M23-glucuronide [periplasm] | several | - | - | -
Glucuronate transport in via proton symport cerivastatin-M23-glucuronide, periplasmatic | cerivastatin-M23-glucuronide [periplasm] + H+ [periplasm] => cerivastatin-M23-glucuronide [cytosol] + H+ [cytosol] | several | - | - | -
Cyanate diffusion extracellular to periplasm | Cyanate [extracellular space] <=> Cyanate [periplasm] | several | - | - | -
Cyanate transport via proton symport, periplasmatic | Cyanate [periplasm] + H+ [periplasm] => Cyanate [cytosol] + H+ [cytosol] | several | - | - | -
Cytidine diffusion extracellular to periplasm | Cytidine [extracellular space] <=> Cytidine [periplasm] | several | - | - | -
cytidine transport in via proton symport, periplasmatic | Cytidine [periplasm] + H+ [periplasm] => Cytidine [cytosol] + H+ [cytosol] | several | - | - | -
Cytidine Transport in via Sodium Symport, periplasmatic | Cytidine [periplasm] + Sodium [periplasm] => Cytidine [cytosol] + Sodium [cytosol] | several | - | - | -
Clonazepam diffusion extracellular to periplasm | Clonazepam [extracellular space] <=> Clonazepam [periplasm] | several | - | - | -
Deaminated Amiodarone Glucuronide (M14) diffusion extracellular to periplasm | Deaminated Amiodarone Glucuronide (M14) [extracellular space] <=> Deaminated Amiodarone Glucuronide (M14) [periplasm] | several | - | - | -
Glucuronate transport in via proton symport Deaminated Amiodarone Glucuronide (M14), periplasmatic | Deaminated Amiodarone Glucuronide (M14) [periplasm] + H+ [periplasm] => Deaminated Amiodarone Glucuronide (M14) [cytosol] + H+ [cytosol] | several | - | - | -
beta-glucuronidase reaction product export Deaminated Amiodarone (M5), periplasmatic | Deaminated Amiodarone (M5) [cytosol] => Deaminated Amiodarone (M5) [periplasm] | several | - | - | -
Deaminated Amiodarone (M5) diffusion extracellular to periplasm | Deaminated Amiodarone (M5) [extracellular space] <=> Deaminated Amiodarone (M5) [periplasm] | several | - | - | -
2-deoxyadenosine diffusion extracellular to periplasm | 2-deoxyadenosine [extracellular space] <=> 2-deoxyadenosine [periplasm] | several | - | - | -
deoxyadenosine transport in via proton symport reversible, periplasmatic | 2-deoxyadenosine [periplasm] + H+ [periplasm] <=> 2-deoxyadenosine [cytosol] + H+ [cytosol] | several | - | - | -
Diclofenac Acyl Glucuronide diffusion extracellular to periplasm | Diclofenac Acyl Glucuronide [extracellular space] <=> Diclofenac Acyl Glucuronide [periplasm] | several | - | - | -
Glucuronate transport in via proton symport Diclofenac Acyl Glucuronide, periplasmatic | Diclofenac Acyl Glucuronide [periplasm] + H+ [periplasm] => Diclofenac Acyl Glucuronide [cytosol] + H+ [cytosol] | several | - | - | -
beta-glucuronidase reaction product export Diclofenac, periplasmatic | Diclofenac [cytosol] => Diclofenac [periplasm] | several | - | - | -
Diclofenac diffusion extracellular to periplasm | Diclofenac [extracellular space] <=> Diclofenac [periplasm] | several | - | - | -
deoxycholic acid diffusion extracellular to periplasm | deoxycholic acid [extracellular space] <=> deoxycholic acid [periplasm] | several | - | - | -
Deoxycytidine diffusion extracellular to periplasm | Deoxycytidine [extracellular space] <=> Deoxycytidine [periplasm] | several | - | - | -
deoxycytidine transport in via proton symport reversible, periplasmatic | Deoxycytidine [periplasm] + H+ [periplasm] <=> Deoxycytidine [cytosol] + H+ [cytosol] | several | - | - | -
Di-N-Desethylamiodarone Glucuronide Conjugate (DDEA_Glc)  diffusion extracellular to periplasm | Di-N-Desethylamiodarone Glucuronide Conjugate (DDEA_Glc) [extracellular space] <=> Di-N-Desethylamiodarone Glucuronide Conjugate (DDEA_Glc) [periplasm] | several | - | - | -
Glucuronate transport in via proton symport Di-N-Desethylamiodarone Glucuronide Conjugate (DDEA_Glc), periplasmatic | Di-N-Desethylamiodarone Glucuronide Conjugate (DDEA_Glc) [periplasm] + H+ [periplasm] => Di-N-Desethylamiodarone Glucuronide Conjugate (DDEA_Glc) [cytosol] + H+ [cytosol] | several | - | - | -
beta-glucuronidase reaction product export Di-N-Desethylamiodarone (DDEA), periplasmatic | Di-N-Desethylamiodarone (DDEA) [cytosol] => Di-N-Desethylamiodarone (DDEA) [periplasm] | several | - | - | -
Di-N-Desethylamiodarone (DDEA)  diffusion extracellular to periplasm | Di-N-Desethylamiodarone (DDEA) [extracellular space] <=> Di-N-Desethylamiodarone (DDEA) [periplasm] | several | - | - | -
Desmethylastemozole Glucuronide diffusion extracellular to periplasm | Desmethylastemozole Glucuronide [extracellular space] <=> Desmethylastemozole Glucuronide [periplasm] | several | - | - | -
Glucuronate transport in via proton symport Desmethylastemozole Glucuronide, periplasmatic | Desmethylastemozole Glucuronide [periplasm] + H+ [periplasm] => Desmethylastemozole Glucuronide [cytosol] + H+ [cytosol] | several | - | - | -
beta-glucuronidase reaction product export Desmethylastemizole, periplasmatic | Desmethylastemizole [cytosol] => Desmethylastemizole [periplasm] | several | - | - | -
Desmethylastemizole diffusion extracellular to periplasm | Desmethylastemizole [extracellular space] <=> Desmethylastemizole [periplasm] | several | - | - | -
Gemcitabine diffusion extracellular to periplasm | Gemcitabine [extracellular space] <=> Gemcitabine [periplasm] | several | - | - | -
Cytidine Deaminase (Gemcitabine), periplasmatic | Gemcitabine + H2O + H+ => 2,2-Difluorodeoxyuridine + Ammonium | periplasm | - | - | -
2,2-Difluorodeoxyuridine diffusion extracellular to periplasm | 2,2-Difluorodeoxyuridine [extracellular space] <=> 2,2-Difluorodeoxyuridine [periplasm] | several | - | - | -
glycochenodeoxycholate diffusion extracellular to periplasm | glycochenodeoxycholate [extracellular space] <=> glycochenodeoxycholate [periplasm] | several | - | - | -
Deoxyguanosine diffusion extracellular to periplasm | Deoxyguanosine [extracellular space] <=> Deoxyguanosine [periplasm] | several | - | - | -
deoxyguanosine transport in via proton symport, periplasmatic | Deoxyguanosine [periplasm] + H+ [periplasm] => Deoxyguanosine [cytosol] + H+ [cytosol] | several | - | - | -
5,6-Dihydro-5-fluorouracil diffusion extracellular to periplasm | 5,6-Dihydro-5-fluorouracil [extracellular space] <=> 5,6-Dihydro-5-fluorouracil [periplasm] | several | - | - | -
5,6-Dihydro 5-Fluoro Uracil Transport via Faciliated Diffusion, periplasmatic | 5,6-Dihydro-5-fluorouracil [periplasm] <=> 5,6-Dihydro-5-fluorouracil [cytosol] | several | - | - | -
2,3-dihydroxicinnamic acid diffusion extracellular to periplasm | 2,3-dihydroxicinnamic acid [extracellular space] <=> 2,3-dihydroxicinnamic acid [periplasm] | several | - | - | -
2,3-dihydroxicinnamic acid transport in via proton symport reversible, periplasmatic | 2,3-dihydroxicinnamic acid [periplasm] + H+ [periplasm] <=> 2,3-dihydroxicinnamic acid [cytosol] + H+ [cytosol] | several | - | - | -
3-(2,3-Dihydroxyphenyl)propanoate diffusion extracellular to periplasm | 3-(2,3-Dihydroxyphenyl)propanoate [extracellular space] <=> 3-(2,3-Dihydroxyphenyl)propanoate [periplasm] | several | - | - | -
3-(2,3-Dihydroxyphenyl)propanoate transport in via proton symport reversible, periplasmatic | 3-(2,3-Dihydroxyphenyl)propanoate [periplasm] + H+ [periplasm] <=> 3-(2,3-Dihydroxyphenyl)propanoate [cytosol] + H+ [cytosol] | several | - | - | -
Digoxin 16-Glucuronide diffusion extracellular to periplasm | Digoxin 16-Glucuronide [extracellular space] <=> Digoxin 16-Glucuronide [periplasm] | several | - | - | -
Glucuronate transport in via proton symport Digoxin 16-Glucuronide, periplasmatic | Digoxin 16-Glucuronide [periplasm] + H+ [periplasm] => Digoxin 16-Glucuronide [cytosol] + H+ [cytosol] | several | - | - | -
beta-glucuronidase reaction product export Digoxin, periplasmatic | Digoxin [cytosol] => Digoxin [periplasm] | several | - | - | -
Digoxin diffusion extracellular to periplasm | Digoxin [extracellular space] <=> Digoxin [periplasm] | several | - | - | -
Deoxyinosine diffusion extracellular to periplasm | Deoxyinosine [extracellular space] <=> Deoxyinosine [periplasm] | several | - | - | -
deoxyinosine transport in via proton symport, periplasmatic | Deoxyinosine [periplasm] + H+ [periplasm] => Deoxyinosine [cytosol] + H+ [cytosol] | several | - | - | -
Deleobuvir Glucuronide diffusion extracellular to periplasm | Deleobuvir Glucuronide [extracellular space] <=> Deleobuvir Glucuronide [periplasm] | several | - | - | -
Glucuronate transport in via proton symport Deleobuvir Glucuronide, periplasmatic | Deleobuvir Glucuronide [periplasm] + H+ [periplasm] => Deleobuvir Glucuronide [cytosol] + H+ [cytosol] | several | - | - | -
beta-glucuronidase reaction product export Deleobuvir, periplasmatic | Deleobuvir [cytosol] => Deleobuvir [periplasm] | several | - | - | -
Deleobuvir diffusion extracellular to periplasm | Deleobuvir [extracellular space] <=> Deleobuvir [periplasm] | several | - | - | -
Dimethylamine diffusion extracellular to periplasm | Dimethylamine [extracellular space] <=> Dimethylamine [periplasm] | several | - | - | -
Dimethylamine transport via proton symport, reversible, periplasmatic | Dimethylamine [periplasm] + H+ [periplasm] <=> Dimethylamine [cytosol] + H+ [cytosol] | several | - | - | -
Dimethyl sulfoxide diffusion extracellular to periplasm | Dimethyl sulfoxide [extracellular space] <=> Dimethyl sulfoxide [periplasm] | several | - | - | -
Dimethyl sulfide diffusion extracellular to periplasm | Dimethyl sulfide [extracellular space] <=> Dimethyl sulfide [periplasm] | several | - | - | -
beta-glucuronidase reaction product export 5-O-Desmethyl Donepezil, periplasmatic | 5-O-Desmethyl Donepezil [cytosol] => 5-O-Desmethyl Donepezil [periplasm] | several | - | - | -
5-O-Desmethyl Donepezil diffusion extracellular to periplasm | 5-O-Desmethyl Donepezil [extracellular space] <=> 5-O-Desmethyl Donepezil [periplasm] | several | - | - | -
beta-glucuronidase reaction product export 6-O-Desmethyldonepezil, periplasmatic | 6-O-Desmethyldonepezil [cytosol] => 6-O-Desmethyldonepezil [periplasm] | several | - | - | -
6-O-Desmethyldonepezil diffusion extracellular to periplasm | 6-O-Desmethyldonepezil [extracellular space] <=> 6-O-Desmethyldonepezil [periplasm] | several | - | - | -
Donepezil Metabolite M11 diffusion extracellular to periplasm | Donepezil Metabolite M11 [extracellular space] <=> Donepezil Metabolite M11 [periplasm] | several | - | - | -
Glucuronate transport in via proton symport Donepezil Metabolite M11, periplasmatic | Donepezil Metabolite M11 [periplasm] + H+ [periplasm] => Donepezil Metabolite M11 [cytosol] + H+ [cytosol] | several | - | - | -
Donepezil Metabolite M12 diffusion extracellular to periplasm | Donepezil Metabolite M12 [extracellular space] <=> Donepezil Metabolite M12 [periplasm] | several | - | - | -
Glucuronate transport in via proton symport Donepezil Metabolite M12, periplasmatic | Donepezil Metabolite M12 [periplasm] + H+ [periplasm] => Donepezil Metabolite M12 [cytosol] + H+ [cytosol] | several | - | - | -
Donepezil Metabolite M13 diffusion extracellular to periplasm | Donepezil Metabolite M13 [extracellular space] <=> Donepezil Metabolite M13 [periplasm] | several | - | - | -
Glucuronate transport in via proton symport Donepezil Metabolite M13, periplasmatic | Donepezil Metabolite M13 [periplasm] + H+ [periplasm] => Donepezil Metabolite M13 [cytosol] + H+ [cytosol] | several | - | - | -
Donepezil Metabolite M14 diffusion extracellular to periplasm | Donepezil Metabolite M14 [extracellular space] <=> Donepezil Metabolite M14 [periplasm] | several | - | - | -
Glucuronate transport in via proton symport Donepezil Metabolite M14, periplasmatic | Donepezil Metabolite M14 [periplasm] + H+ [periplasm] => Donepezil Metabolite M14 [cytosol] + H+ [cytosol] | several | - | - | -
beta-glucuronidase reaction product export Donepezil Metabolite M9, periplasmatic | Donepezil Metabolite M9 [cytosol] => Donepezil Metabolite M9 [periplasm] | several | - | - | -
Donepezil Metabolite M9 diffusion extracellular to periplasm | Donepezil Metabolite M9 [extracellular space] <=> Donepezil Metabolite M9 [periplasm] | several | - | - | -
Etravarine Dihydroxylated Glucuronide diffusion extracellular to periplasm | Etravarine Dihydroxylated Glucuronide [extracellular space] <=> Etravarine Dihydroxylated Glucuronide [periplasm] | several | - | - | -
Glucuronate transport in via proton symport Etravarine Dihydroxylated Glucuronide, periplasmatic | Etravarine Dihydroxylated Glucuronide [periplasm] + H+ [periplasm] => Etravarine Dihydroxylated Glucuronide [cytosol] + H+ [cytosol] | several | - | - | -
beta-glucuronidase reaction product export Etravarine Dihydroxylated (M4  M5  M6), periplasmatic | Etravarine Dihydroxylated (M4, M5, M6) [cytosol] => Etravarine Dihydroxylated (M4, M5, M6) [periplasm] | several | - | - | -
Etravarine Dihydroxylated (M4, M5, M6) diffusion extracellular to periplasm | Etravarine Dihydroxylated (M4, M5, M6) [extracellular space] <=> Etravarine Dihydroxylated (M4, M5, M6) [periplasm] | several | - | - | -
Dihydroxyvoriconazole Glucuronide diffusion extracellular to periplasm | Dihydroxyvoriconazole Glucuronide [extracellular space] <=> Dihydroxyvoriconazole Glucuronide [periplasm] | several | - | - | -
Glucuronate transport in via proton symport Dihydroxyvoriconazole Glucuronide, periplasmatic | Dihydroxyvoriconazole Glucuronide [periplasm] + H+ [periplasm] => Dihydroxyvoriconazole Glucuronide [cytosol] + H+ [cytosol] | several | - | - | -
beta-glucuronidase reaction product export Dihydroxyvoriconazole, periplasmatic | Dihydroxyvoriconazole [cytosol] => Dihydroxyvoriconazole [periplasm] | several | - | - | -
Dihydroxyvoriconazole diffusion extracellular to periplasm | Dihydroxyvoriconazole [extracellular space] <=> Dihydroxyvoriconazole [periplasm] | several | - | - | -
2-deoxy-D-ribose diffusion extracellular to periplasm | 2-deoxy-D-ribose [extracellular space] <=> 2-deoxy-D-ribose [periplasm] | several | - | - | -
Deoxyribose transport via ABC system, periplasmatic | ATP [cytosol] + 2-deoxy-D-ribose [periplasm] + H2O [cytosol] => ADP [cytosol] + 2-deoxy-D-ribose [cytosol] + H+ [cytosol] + phosphate [cytosol] | several | - | - | -
Deoxyuridine diffusion extracellular to periplasm | Deoxyuridine [extracellular space] <=> Deoxyuridine [periplasm] | several | - | - | -
deoxyuridine transport in via proton symport, periplasmatic | Deoxyuridine [periplasm] + H+ [periplasm] => Deoxyuridine [cytosol] + H+ [cytosol] | several | - | - | -
Dextrorphan O-Glucuronide diffusion extracellular to periplasm | Dextrorphan O-Glucuronide [extracellular space] <=> Dextrorphan O-Glucuronide [periplasm] | several | - | - | -
Glucuronate transport in via proton symport Dextrorphan O-Glucuronide, periplasmatic | Dextrorphan O-Glucuronide [periplasm] + H+ [periplasm] => Dextrorphan O-Glucuronide [cytosol] + H+ [cytosol] | several | - | - | -
beta-glucuronidase reaction product export Dextrorphan, periplasmatic | Dextrorphan [cytosol] => Dextrorphan [periplasm] | several | - | - | -
Dextrorphan diffusion extracellular to periplasm | Dextrorphan [extracellular space] <=> Dextrorphan [periplasm] | several | - | - | -
Efavirenz Glucuronide diffusion extracellular to periplasm | Efavirenz Glucuronide [extracellular space] <=> Efavirenz Glucuronide [periplasm] | several | - | - | -
Glucuronate transport in via proton symport Efavirenz Glucuronide, periplasmatic | Efavirenz Glucuronide [periplasm] + H+ [periplasm] => Efavirenz Glucuronide [cytosol] + H+ [cytosol] | several | - | - | -
beta-glucuronidase reaction product export Efavirenz, periplasmatic | Efavirenz [cytosol] => Efavirenz [periplasm] | several | - | - | -
Efavirenz diffusion extracellular to periplasm | Efavirenz [extracellular space] <=> Efavirenz [periplasm] | several | - | - | -
Eltrombopag Glucuronide (M2) diffusion extracellular to periplasm | Eltrombopag Glucuronide (M2) [extracellular space] <=> Eltrombopag Glucuronide (M2) [periplasm] | several | - | - | -
Glucuronate transport in via proton symport Eltrombopag Glucuronide (M2), periplasmatic | Eltrombopag Glucuronide (M2) [periplasm] + H+ [periplasm] => Eltrombopag Glucuronide (M2) [cytosol] + H+ [cytosol] | several | - | - | -
Eltrombopag M3 (Glucuronide Conjugate) diffusion extracellular to periplasm | Eltrombopag M3 (Glucuronide Conjugate) [extracellular space] <=> Eltrombopag M3 (Glucuronide Conjugate) [periplasm] | several | - | - | -
Glucuronate transport in via proton symport Eltrombopag M3 (Glucuronide Conjugate), periplasmatic | Eltrombopag M3 (Glucuronide Conjugate) [periplasm] + H+ [periplasm] => Eltrombopag M3 (Glucuronide Conjugate) [cytosol] + H+ [cytosol] | several | - | - | -
Eltrombopag M4 (Glucuronide Conjugate) diffusion extracellular to periplasm | Eltrombopag M4 (Glucuronide Conjugate) [extracellular space] <=> Eltrombopag M4 (Glucuronide Conjugate) [periplasm] | several | - | - | -
Glucuronate transport in via proton symport Eltrombopag M4 (Glucuronide Conjugate), periplasmatic | Eltrombopag M4 (Glucuronide Conjugate) [periplasm] + H+ [periplasm] => Eltrombopag M4 (Glucuronide Conjugate) [cytosol] + H+ [cytosol] | several | - | - | -
beta-glucuronidase reaction product export Eltrombopag, periplasmatic | Eltrombopag [cytosol] => Eltrombopag [periplasm] | several | - | - | -
Eltrombopag diffusion extracellular to periplasm | Eltrombopag [extracellular space] <=> Eltrombopag [periplasm] | several | - | - | -
17beta-estradiol 3-glucosiduronic acid diffusion extracellular to periplasm | 17beta-estradiol 3-glucosiduronic acid [extracellular space] <=> 17beta-estradiol 3-glucosiduronic acid [periplasm] | several | - | - | -
Glucuronate transport in via proton symport estradiol-17-glucuronide, periplasmatic | 17beta-estradiol 3-glucosiduronic acid [periplasm] + H+ [periplasm] => 17beta-estradiol 3-glucosiduronic acid [cytosol] + H+ [cytosol] | several | - | - | -
beta-glucuronidase reaction product export estradiol, periplasmatic | Estradiol c [cytosol] => Estradiol c [periplasm] | several | - | - | -
estradiol diffusion extracellular to periplasm | Estradiol c [extracellular space] <=> Estradiol c [periplasm] | several | - | - | -
16-Glucuronide-estriol diffusion extracellular to periplasm | 16-Glucuronide-estriol [extracellular space] <=> 16-Glucuronide-estriol [periplasm] | several | - | - | -
Glucuronate transport in via proton symport estriol-16-glucuronide, periplasmatic | 16-Glucuronide-estriol [periplasm] + H+ [periplasm] => 16-Glucuronide-estriol [cytosol] + H+ [cytosol] | several | - | - | -
beta-glucuronidase reaction product export estriol, periplasmatic | Estriol c [cytosol] => Estriol c [periplasm] | several | - | - | -
estriol diffusion extracellular to periplasm | Estriol c [extracellular space] <=> Estriol c [periplasm] | several | - | - | -
estrone 3-glucosiduronic acid diffusion extracellular to periplasm | estrone 3-glucosiduronic acid [extracellular space] <=> estrone 3-glucosiduronic acid [periplasm] | several | - | - | -
Glucuronate transport in via proton symport Estrone-3-glucuronide, periplasmatic | estrone 3-glucosiduronic acid [periplasm] + H+ [periplasm] => estrone 3-glucosiduronic acid [cytosol] + H+ [cytosol] | several | - | - | -
estrone diffusion extracellular to periplasm | Estrone cytosol [extracellular space] <=> Estrone cytosol [periplasm] | several | - | - | -
beta-glucuronidase reaction product export estrone, periplasmatic | Estrone cytosol [cytosol] => Estrone cytosol [periplasm] | several | - | - | -
etha[c] diffusion extracellular to periplasm | Ethanolamine [extracellular space] <=> Ethanolamine [periplasm] | several | - | - | -
Ethanolamine transport in via proton symport, periplasmatic | Ethanolamine [periplasm] + H+ [periplasm] => Ethanolamine [cytosol] + H+ [cytosol] | several | - | - | -
ethanesulfonate diffusion extracellular to periplasm | ethanesulfonate [extracellular space] <=> ethanesulfonate [periplasm] | several | - | - | -
ethanesulfonate transport via ABC system, periplasmatic | ATP [cytosol] + ethanesulfonate [periplasm] + H2O [cytosol] => ADP [cytosol] + ethanesulfonate [cytosol] + H+ [cytosol] + phosphate [cytosol] | several | - | - | -
ethanol diffusion extracellular to periplasm | Ethanol [extracellular space] <=> Ethanol [periplasm] | several | - | - | -
ethanol reversible transport via proton symport, periplasmatic | Ethanol [periplasm] + H+ [periplasm] <=> Ethanol [cytosol] + H+ [cytosol] | several | - | - | -
Ezetimibe Glucuronide diffusion extracellular to periplasm | Ezetimibe Glucuronide [extracellular space] <=> Ezetimibe Glucuronide [periplasm] | several | - | - | -
Glucuronate transport in via proton symport Ezetimibe Glucuronide, periplasmatic | Ezetimibe Glucuronide [periplasm] + H+ [periplasm] => Ezetimibe Glucuronide [cytosol] + H+ [cytosol] | several | - | - | -
beta-glucuronidase reaction product export Ezetimibe, periplasmatic | Ezetimibe [cytosol] => Ezetimibe [periplasm] | several | - | - | -
Ezetimibe diffusion extracellular to periplasm | Ezetimibe [extracellular space] <=> Ezetimibe [periplasm] | several | - | - | -
formaldehyde diffusion extracellular to periplasm | formaldehyde [extracellular space] <=> formaldehyde [periplasm] | several | - | - | -
Free Diffusion, periplasmatic | formaldehyde [periplasm] <=> formaldehyde [cytosol] | several | - | - | -
5-Fluorocytosine diffusion extracellular to periplasm | 5-Fluorocytosine [extracellular space] <=> 5-Fluorocytosine [periplasm] | several | - | - | -
5-fluorocytosine transport via Faciliated Diffusion, periplasmatic | 5-Fluorocytosine [periplasm] <=> 5-Fluorocytosine [cytosol] | several | - | - | -
Fe2+ diffusion extracellular to periplasm | Fe2+ [extracellular space] <=> Fe2+ [periplasm] | several | - | - | -
iron (II) transport via ABC system, periplasmatic | ATP [cytosol] + Fe2+ [periplasm] + H2O [cytosol] => ADP [cytosol] + Fe2+ [cytosol] + H+ [cytosol] + phosphate [cytosol] | several | - | - | -
Fe3+ diffusion extracellular to periplasm | Fe3+ [extracellular space] <=> Fe3+ [periplasm] | several | - | - | -
iron (III) transport via ABC system, periplasmatic | ATP [cytosol] + Fe3+ [periplasm] + H2O [cytosol] => ADP [cytosol] + Fe3+ [cytosol] + H+ [cytosol] + phosphate [cytosol] | several | 3.6.3.30 | - | -
iron III transport, periplasmatic | Fe3+ [periplasm] => Fe3+ [cytosol] | several | - | - | -
Ferrichrome diffusion extracellular to periplasm | Ferrichrome [extracellular space] <=> Ferrichrome [periplasm] | several | - | - | -
Ferrichrome transport via ABC module, periplasmatic | ATP [cytosol] + Ferrichrome [periplasm] + H2O [cytosol] => ADP [cytosol] + Ferrichrome [cytosol] + H+ [cytosol] + phosphate [cytosol] | several | 3.6.3.34 | - | -
Folate secretion, periplasmatic | Folate [cytosol] => Folate [periplasm] | several | - | - | -
Folate diffusion extracellular to periplasm | Folate [extracellular space] <=> Folate [periplasm] | several | - | - | -
Formate diffusion extracellular to periplasm | Formate [extracellular space] <=> Formate [periplasm] | several | - | - | -
formate transport in via proton symport, periplasmatic | Formate [periplasm] + H+ [periplasm] <=> Formate [cytosol] + H+ [cytosol] | several | - | - | -
D-Fructuronate diffusion extracellular to periplasm | D-Fructuronate [extracellular space] <=> D-Fructuronate [periplasm] | several | - | - | -
D-fructuronate transport via proton symport, reversible, periplasmatic | D-Fructuronate [periplasm] + H+ [periplasm] <=> D-Fructuronate [cytosol] + H+ [cytosol] | several | - | - | -
D-Fructose diffusion extracellular to periplasm | D-Fructose [extracellular space] <=> D-Fructose [periplasm] | several | - | - | -
D-fructose transport via PEP:Pyr PTS, periplasmatic | D-Fructose [periplasm] + Phosphoenolpyruvate [cytosol] => D-Fructose 1-phosphate [cytosol] + Pyruvate [cytosol] | several | - | - | -
L-Fucose 1-phosphate diffusion extracellular to periplasm | L-Fucose 1-phosphate [extracellular space] <=> L-Fucose 1-phosphate [periplasm] | several | - | - | -
Fucose 1-phosphate transport via phosphate antiport, periplasmatic | L-Fucose 1-phosphate [periplasm] + 2 phosphate [cytosol] <=> L-Fucose 1-phosphate [cytosol] + 2 phosphate [periplasm] | several | - | - | -
Fumarate diffusion extracellular to periplasm | Fumarate [extracellular space] <=> Fumarate [periplasm] | several | - | - | -
Fumarate transport via proton symport (2 H), periplasmatic | Fumarate [periplasm] + 2 H+ [periplasm] => Fumarate [cytosol] + 2 H+ [cytosol] | several | - | - | -
Fumarate transport via diffusion, periplasmatic | Fumarate [cytosol] <=> Fumarate [periplasm] | several | - | - | -
fumarate irreversible transport via symport, periplasmatic | Fumarate [periplasm] + H+ [periplasm] => Fumarate [cytosol] + H+ [cytosol] | several | - | - | -
fluvstatin-glucuronide diffusion extracellular to periplasm | fluvstatin-glucuronide [extracellular space] <=> fluvstatin-glucuronide [periplasm] | several | - | - | -
Glucuronate transport in via proton symport fluvstatin-glucuronide, periplasmatic | fluvstatin-glucuronide [periplasm] + H+ [periplasm] => fluvstatin-glucuronide [cytosol] + H+ [cytosol] | several | - | - | -
des-isopropyl-dihydro-fluvastatin-tetranor-glucuronide diffusion extracellular to periplasm | des-isopropyl-dihydro-fluvastatin-tetranor-glucuronide [extracellular space] <=> des-isopropyl-dihydro-fluvastatin-tetranor-glucuronide [periplasm] | several | - | - | -
Glucuronate transport in via proton symport des-isopropyl-dihydro-fluvastatin-tetranor-glucuronide, periplasmatic | des-isopropyl-dihydro-fluvastatin-tetranor-glucuronide [periplasm] + H+ [periplasm] => des-isopropyl-dihydro-fluvastatin-tetranor-glucuronide [cytosol] + H+ [cytosol] | several | - | - | -
beta-glucuronidase reaction product export des-isopropyl-dihydro-fluvastatin-tetranor, periplasmatic | des-isopropyl-dihydro-fluvastatin-tetranor [cytosol] => des-isopropyl-dihydro-fluvastatin-tetranor [periplasm] | several | - | - | -
des-isopropyl-dihydro-fluvastatin-tetranor diffusion extracellular to periplasm | des-isopropyl-dihydro-fluvastatin-tetranor [extracellular space] <=> des-isopropyl-dihydro-fluvastatin-tetranor [periplasm] | several | - | - | -
beta-glucuronidase reaction product export fluvastatin, periplasmatic | fluvastatin [cytosol] => fluvastatin [periplasm] | several | - | - | -
fluvastatin diffusion extracellular to periplasm | fluvastatin [extracellular space] <=> fluvastatin [periplasm] | several | - | - | -
D-Glucose 6-phosphate diffusion extracellular to periplasm | D-Glucose 6-phosphate [extracellular space] <=> D-Glucose 6-phosphate [periplasm] | several | - | - | -
Glucose-6-phosphate transport via phosphate antiport, periplasmatic | D-Glucose 6-phosphate [periplasm] + 2 phosphate [cytosol] => D-Glucose 6-phosphate [cytosol] + 2 phosphate [periplasm] | several | - | - | -
D-Galactonate diffusion extracellular to periplasm | D-Galactonate [extracellular space] <=> D-Galactonate [periplasm] | several | - | - | -
D-galactonate transport via proton symport, reversible, periplasmatic | D-Galactonate [periplasm] + H+ [periplasm] <=> D-Galactonate [cytosol] + H+ [cytosol] | several | - | - | -
D-Galactarate diffusion extracellular to periplasm | D-Galactarate [extracellular space] <=> D-Galactarate [periplasm] | several | - | - | -
galactarate transport in via proton symport, periplasmatic | D-Galactarate [periplasm] + H+ [periplasm] <=> D-Galactarate [cytosol] + H+ [cytosol] | several | - | - | -
galactitol diffusion extracellular to periplasm | galactitol [extracellular space] <=> galactitol [periplasm] | several | - | - | -
Galactitol transport via PEP:Pyr PTS, periplasmatic | galactitol [periplasm] + Phosphoenolpyruvate [cytosol] => Galactitol 1-phosphate [cytosol] + Pyruvate [cytosol] | several | - | - | -
galacturonate transport in via proton symport, periplasmatic | D-Galacturonate [cytosol] + H+ [cytosol] <=> D-Galacturonate [periplasm] + H+ [periplasm] | several | - | - | -
D-Galacturonate diffusion extracellular to periplasm | D-Galacturonate [extracellular space] <=> D-Galacturonate [periplasm] | several | - | - | -
D-Galactose diffusion extracellular to periplasm | D-Galactose [extracellular space] <=> D-Galactose [periplasm] | several | - | - | -
D-galactose transport via ABC system, periplasmatic | ATP [cytosol] + D-Galactose [periplasm] + H2O [cytosol] => ADP [cytosol] + D-Galactose [cytosol] + H+ [cytosol] + phosphate [cytosol] | several | 3.6.3.17 | - | -
Galactose Transport (Uniport), periplasmatic | D-Galactose [periplasm] <=> D-Galactose [cytosol] | several | - | - | -
D-Galactose Transport via Proton Symport, periplasmatic | D-Galactose [periplasm] + 2 H+ [periplasm] => D-Galactose [cytosol] + 2 H+ [cytosol] | several | - | - | -
D-Glucosamine diffusion extracellular to periplasm | D-Glucosamine [extracellular space] <=> D-Glucosamine [periplasm] | several | - | - | -
D-glucosamine transport via PEP:Pyr PTS, periplasmatic | D-Glucosamine [periplasm] + Phosphoenolpyruvate [cytosol] => D-Glucosamine 6-phosphate [cytosol] + Pyruvate [cytosol] | several | - | - | -
gamma-butyrobetaine transport, periplasmatic | gamma-butyrobetaine [cytosol] => gamma-butyrobetaine [periplasm] | several | - | - | -
Glycocholate diffusion extracellular to periplasm | glycocholate [extracellular space] <=> glycocholate [periplasm] | several | - | - | -
glucuronide-conjugate of 3-methoxy-acetaminophen diffusion extracellular to periplasm | glucuronide-conjugate of 3-methoxy-acetaminophen [extracellular space] <=> glucuronide-conjugate of 3-methoxy-acetaminophen [periplasm] | several | - | - | -
Glucuronate transport in via proton symport glucuronide-conjugate of 3-methoxy-acetaminophen, periplasmatic | glucuronide-conjugate of 3-methoxy-acetaminophen [periplasm] + H+ [periplasm] => glucuronide-conjugate of 3-methoxy-acetaminophen [cytosol] + H+ [cytosol] | several | - | - | -
D-gluconate diffusion extracellular to periplasm | D-gluconate [extracellular space] <=> D-gluconate [periplasm] | several | - | - | -
D-gluconate transport via proton symport, reversible, periplasmatic | D-gluconate [periplasm] + H+ [periplasm] <=> D-gluconate [cytosol] + H+ [cytosol] | several | - | - | -
D-glucarate(2-) diffusion extracellular to periplasm | D-glucarate(2-) [extracellular space] <=> D-glucarate(2-) [periplasm] | several | - | - | -
glucarate transport in via proton symport, periplasmatic | D-glucarate(2-) [periplasm] + H+ [periplasm] <=> D-glucarate(2-) [cytosol] + H+ [cytosol] | several | - | - | -
D-glucuronate diffusion extracellular to periplasm | D-glucuronate [extracellular space] <=> D-glucuronate [periplasm] | several | - | - | -
glucuronate transport in via proton symport, periplasmatic | D-glucuronate [periplasm] + H+ [periplasm] <=> D-glucuronate [cytosol] + H+ [cytosol] | several | - | - | -
D-glucose diffusion extracellular to periplasm | D-glucose [extracellular space] <=> D-glucose [periplasm] | several | - | - | -
D-glucose transport via ABC system, periplasmatic | ATP [cytosol] + D-glucose [periplasm] + H2O [cytosol] => ADP [cytosol] + D-glucose [cytosol] + H+ [cytosol] + phosphate [cytosol] | several | 3.6.3.17 | - | -
D-glucose transport via PEP:Pyr PTS, periplasmatic | D-glucose [periplasm] + Phosphoenolpyruvate [cytosol] => D-Glucose 6-phosphate [cytosol] + Pyruvate [cytosol] | several | - | - | -
L-glutamine diffusion extracellular to periplasm | L-glutamine [extracellular space] <=> L-glutamine [periplasm] | several | - | - | -
L-glutamine transport via ABC system, periplasmatic | ATP [cytosol] + L-glutamine [periplasm] + H2O [cytosol] => ADP [cytosol] + L-glutamine [cytosol] + H+ [cytosol] + phosphate [cytosol] | several | 3.6.3.21 | - | -
L-glutamine reversible transport via proton symport, periplasmatic | L-glutamine [periplasm] + H+ [periplasm] <=> L-glutamine [cytosol] + H+ [cytosol] | several | - | - | -
Galantamine Glucuronide diffusion extracellular to periplasm | Galantamine Glucuronide [extracellular space] <=> Galantamine Glucuronide [periplasm] | several | - | - | -
Glucuronate transport in via proton symport Galantamine Glucuronide, periplasmatic | Galantamine Glucuronide [periplasm] + H+ [periplasm] => Galantamine Glucuronide [cytosol] + H+ [cytosol] | several | - | - | -
beta-glucuronidase reaction product export Galantamine, periplasmatic | Galantamine [cytosol] => Galantamine [periplasm] | several | - | - | -
Galantamine diffusion extracellular to periplasm | Galantamine [extracellular space] <=> Galantamine [periplasm] | several | - | - | -
L-glutamate diffusion extracellular to periplasm | L-glutamate [extracellular space] <=> L-glutamate [periplasm] | several | - | - | -
L-glutamate transport via ABC system, periplasmatic | ATP [cytosol] + L-glutamate [periplasm] + H2O [cytosol] => ADP [cytosol] + L-glutamate [cytosol] + H+ [cytosol] + phosphate [cytosol] | several | 3.6.3.21 | - | -
L-glutamate transport in via proton symport, periplasmatic | L-glutamate [periplasm] + H+ [periplasm] => L-glutamate [cytosol] + H+ [cytosol] | several | - | - | -
Major Facilitator (Mfs) Tcdb:2.A.18.6.3, periplasmatic | L-glutamate [periplasm] + Sodium [periplasm] => L-glutamate [cytosol] + Sodium [cytosol] | several | - | - | -
Glycyl-L-asparagine diffusion extracellular to periplasm | Glycyl-L-asparagine [extracellular space] <=> Glycyl-L-asparagine [periplasm] | several | - | - | -
Glycyl-L-asparagine transport via ABC system, periplasmatic | ATP [cytosol] + Glycyl-L-asparagine [periplasm] + H2O [cytosol] => ADP [cytosol] + Glycyl-L-asparagine [cytosol] + H+ [cytosol] + phosphate [cytosol] | several | - | - | -